sucrose synthesis, gluconeogenesis, glycolysis in Arabidopsis thaliana
Subsystem of Arnold2014_WT_Cntl_Loopless_Cyclic_D0 (HAHerrmann/FluxSamplingCol0Fum2), a genome-scale metabolic model of Arabidopsis thaliana. It holds 3 reactions and 10 genes.

- Glyceraldehyde 3-phosphate <=> Dihydroxyacetone phosphate in the cytosol. TP isomerase (EC 5.3.1.1), encoded by 2*(TPI [AT3G55440] or TIM [AT2G21170]).
- Glyceraldehyde 3-phosphate + Dihydroxyacetone phosphate <=> Fructose 1,6-bisphosphate in the cytosol. FBP aldolase (EC 4.1.2.13), encoded by 4*(FBA7 [AT4G26520] or FBA5 [AT4G26530] or FBA8 [AT3G52930] or FBA6 [AT2G36460] or FBA4 [AT5G03690]).
- H2O, water + Fructose 1,6-bisphosphate => Orthophosphate + Fructose 6-phosphate in the cytosol. FBPase_c (EC 3.1.3.11), encoded by 4*(FBP [AT1G43670]).